Arginine biosynthesis in Saccharomyces cerevisiae S288C
Subsystem of Model Exported from COBRA Toolbox (hongzhonglu/yeast_GEM_multi_omics_analysis), a genome-scale metabolic model of Saccharomyces cerevisiae S288C. It holds 9 reactions and 8 genes.

1. N-acteylglutamate synthase (r_0761)
   acetyl-CoA + L-glutamate ⇌ CoA + H+ + N-acetyl-L-glutamate  (cytoplasm)
   Genes: ARG2 or ARG7

2. acetylglutamate kinase (r_0115)
   ATP + N-acetyl-L-glutamate → ADP + N-acetyl-L-gamma-glutamyl phosphate  (cytoplasm)
   Genes: ARG56

3. N-acetyl-g-glutamyl-phosphate reductase (r_0759)
   H+ + N-acetyl-L-gamma-glutamyl phosphate + NADPH → 2-acetamido-5-oxopentanoate + NADP(+) + phosphate  (cytoplasm)
   Genes: ARG56

4. acteylornithine transaminase (r_0118)
   2-acetamido-5-oxopentanoate + L-glutamate → 2-oxoglutarate + N(2)-acetyl-L-ornithine  (cytoplasm)
   Genes: ARG8

5. ornithine transacetylase (r_0818)
   L-glutamate + N(2)-acetyl-L-ornithine → N-acetyl-L-glutamate + ornithine  (cytoplasm)
   Genes: ARG7

6. arginase (r_0206)
   H2O + L-arginine → ornithine + urea  (cytoplasm)
   Genes: CAR1

7. ornithine carbamoyltransferase (r_0816)
   carbamoyl phosphate + ornithine → H+ + L-citrulline + phosphate  (cytoplasm)
   Genes: ARG3

8. argininosuccinate synthase (r_0208)
   ATP + L-aspartate + L-citrulline ⇌ (N(omega)-L-arginino)succinic acid + AMP + diphosphate + H+  (cytoplasm)
   Genes: ARG1
   Note: MetaNetX ID curated (PR #220)

9. argininosuccinate lyase (r_0207)
   (N(omega)-L-arginino)succinic acid ⇌ fumarate + L-arginine  (cytoplasm)
   Genes: ARG4
   Note: MetaNetX ID curated (PR #220)